Lysine biosynthesis in Escherichia coli B088
Subsystem of Escherichia_7 (cgj-tang/MAMBO_MCMC_run), a genome-scale metabolic model of Escherichia coli B088. It holds 8 reactions and 6 genes.
The model file names no subsystems; reactions are grouped by the subsystem or pathway that their identifiers have in BiGG, VMH, KEGG or MetaCyc, so a group may be only a fragment of its pathway.

1. rxn03012, EC 3.5.99.-
   L-2-Amino-6-oxopimelate => H2O + H+ + tetrahydrodipicolinate  (cytosol_0)
   Genes: unknown gene

2. N Succinyl L 2 6 diaminoheptanedioate 2 oxoglutarate amino transferase, EC 2.6.1.17
   2-Oxoglutarate + N-Succinyl-L-2,6-diaminopimelate <=> L-Glutamate + N-Succinyl-L-2-amino-6-oxopimelate  (cytosol_0)
   Genes: fig|550672.3.peg.3400

3. Succinyl CoA 2 3 4 5 tetrahydropyridine 2 6 dicarboxylate N succinyltransferase, EC 2.3.1.117
   CoA + N-Succinyl-L-2-amino-6-oxopimelate => H2O + Succinyl-CoA + tetrahydrodipicolinate  (cytosol_0)
   Genes: (fig|550672.3.peg.4436) or (fig|550672.3.peg.4436)

4. N-Succinyl-LL-2,6-diaminoheptanedioate amidohydrolase, EC 3.5.1.18
   H2O + N-Succinyl-L-2,6-diaminopimelate <=> Succinate + LL-2,6-Diaminopimelate  (cytosol_0)
   Genes: fig|550672.3.peg.2191

5. LL-2,6-Diaminoheptanedioate 2-epimerase, EC 5.1.1.7
   LL-2,6-Diaminopimelate <=> meso-2,6-Diaminopimelate  (cytosol_0)
   Genes: fig|550672.3.peg.3883

6. UDP N acetylmuramoyl L alanyl D glutamate L meso 2 6 diaminoheptanedioate gamma ligase ADP forming, EC 6.3.2.13
   ATP + meso-2,6-Diaminopimelate + UDP-N-acetylmuramoyl-L-alanyl-D-glutamate => ADP + Phosphate + H+ + UDP-N-acetylmuramoyl-L-alanyl-D-gamma-glutamyl-meso-2-6-diaminopimelate  (cytosol_0)
   Genes: fig|550672.3.peg.4357

7. UDP N acetylmuramoyl L alanyl D glutamyl meso 2 6 diaminoheptanedioate D alanyl D alanine ligaseADP forming, EC 6.3.2.10, 6.3.2.15
   ATP + Ala-Ala + UDP-N-acetylmuramoyl-L-alanyl-D-gamma-glutamyl-meso-2-6-diaminopimelate => ADP + Phosphate + H+ + UDP-N-acetylmuramoyl-L-alanyl-D-glutamyl-6-carboxy-L-lysyl-D-alanyl- D-alanine  (cytosol_0)
   Genes: unknown gene

8. meso 2 6 diaminoheptanedioate carboxy lyase L lysine forming, EC 4.1.1.20
   H+ + meso-2,6-Diaminopimelate <=> CO2 + L-Lysine  (cytosol_0)
   Genes: fig|550672.3.peg.3056